A KEGG organism pathway
Organism: Phyllostomus hastatus (greater spear-nosed bat) (Eukaryotes > Animals > Mammals > Chiroptera) (part 3 of 3)
Genes are placed on KEGG's reference pathway by orthology. The organism may not use every step.

## Further reactions
  Glutaryl-CoA <=> Crotonoyl-CoA. Glutaryl-CoA + Electron-transferring flavoprotein <=> Crotonoyl-CoA + Reduced electron-transferring flavoprotein + CO2 (R02488, EC 1.3.8.6). Catalysed by glutaryl-CoA dehydrogenase: GCDH (123828443).
  L-2-Aminoadipate 6-semialdehyde <=> N6-(L-1,3-Dicarboxypropyl)-L-lysine. N6-(L-1,3-Dicarboxypropyl)-L-lysine + NAD+ + H2O <=> L-Glutamate + L-2-Aminoadipate 6-semialdehyde + NADH + H+ (R02313, EC 1.5.1.9). Catalysed by alpha-aminoadipic semialdehyde synthase: AASS (123824426).
  N6-(L-1,3-Dicarboxypropyl)-L-lysine <=> L-Lysine. N6-(L-1,3-Dicarboxypropyl)-L-lysine + NADP+ + H2O <=> L-Lysine + 2-Oxoglutarate + NADPH + H+ (R00716, EC 1.5.1.8). Catalysed by alpha-aminoadipic semialdehyde synthase: AASS.
  L-2-Aminoadipate <=> L-2-Aminoadipate 6-semialdehyde. L-2-Aminoadipate 6-semialdehyde + NAD+ + H2O <=> L-2-Aminoadipate + NADH + H+ (R03102, EC 1.2.1.31). Catalysed by aldehyde dehydrogenase family 7 member A1: ALDH7A1.
  L-2-Aminoadipate <=> L-2-Aminoadipate 6-semialdehyde. L-2-Aminoadipate 6-semialdehyde + NADP+ + H2O <=> L-2-Aminoadipate + NADPH + H+ (R03103, EC 1.2.1.31). Catalysed by aldehyde dehydrogenase family 7 member A1: ALDH7A1.
  Cephalosporin C <=> (7R)-7-(5-Carboxy-5-oxopentanoyl)aminocephalosporinate. Cephalosporin C + H2O + Oxygen <=> (7R)-7-(5-Carboxy-5-oxopentanoyl)aminocephalosporinate + Ammonia + Hydrogen peroxide (R07400, EC 1.4.3.3). Catalysed by D-amino-acid oxidase: DAO (123821558).
  S-Adenosyl-L-methionine <=> S-Adenosylmethioninamine. S-Adenosyl-L-methionine + H+ <=> S-Adenosylmethioninamine + CO2 (R00178, EC 4.1.1.50). Catalysed by S-adenosylmethionine decarboxylase: AMD1 (123821742).
  L-Arginine <=> Urea + L-Ornithine. L-Arginine + H2O <=> L-Ornithine + Urea (R00551, EC 3.5.3.1). Catalysed by arginase: ARG2 (123808208), ARG1 (123822039).
  L-Arginine <=> L-Citrulline. 2 L-Arginine + 4 Oxygen + 3 NADPH + 3 H+ <=> 2 Nitric oxide + 2 L-Citrulline + 3 NADP+ + 4 H2O (R00557, EC 1.14.13.39). Catalysed by nitric-oxide synthase, brain: NOS1 (123820989); nitric-oxide synthase, inducible: NOS2 (123817124); nitric-oxide synthase, endothelial: NOS3 (123817951).
  L-Arginine <=> Agmatine. L-Arginine <=> Agmatine + CO2 (R00566, EC 4.1.1.19). Catalysed by arginine decarboxylase: AZIN2 (123832355).
  Propanoyl-CoA <=> (S)-Methylmalonyl-CoA. ATP + Propanoyl-CoA + HCO3- <=> ADP + Orthophosphate + (S)-Methylmalonyl-CoA (R01859, EC 6.4.1.3). Catalysed by propionyl-CoA carboxylase alpha subunit: PCCA (123807703); propionyl-CoA carboxylase beta subunit: PCCB (123830737).
  Isocitrate <=> 2-Oxoglutarate. Isocitrate + NAD+ <=> 2-Oxoglutarate + CO2 + NADH + H+ (R00709, EC 1.1.1.41). Catalysed by isocitrate dehydrogenase (NAD+): IDH3A (123809788), IDH3B (123814824), IDH3G (123823109).
  Isocitrate <=> Oxalosuccinate. Isocitrate + NADP+ <=> Oxalosuccinate + NADPH + H+ (R01899, EC 1.1.1.42). Catalysed by isocitrate dehydrogenase: IDH2 (123809626), IDH1 (123828734).
  Oxalosuccinate <=> 2-Oxoglutarate. Oxalosuccinate <=> 2-Oxoglutarate + CO2 (R00268, EC 1.1.1.42). Catalysed by isocitrate dehydrogenase: IDH2, IDH1.
  (S)-Malate <=> Fumarate. (S)-Malate <=> Fumarate + H2O (R01082, EC 4.2.1.2). Catalysed by fumarate hydratase, class II: FH (123805581).
  D-Glucose 1-phosphate <=> alpha-D-Glucose 6-phosphate (R00959, EC 5.4.2.2). Catalysed by phosphoglucomutase: PGM1 (123816491); phosphoglucomutase / phosphopentomutase: PGM2 (123815773).
  alpha-D-Glucose 6-phosphate <=> beta-D-Glucose 6-phosphate (R02739, EC 5.3.1.9). Catalysed by glucose-6-phosphate isomerase: GPI (123823643).
  beta-D-Glucose 6-phosphate <=> D-Glucono-1,5-lactone 6-phosphate. beta-D-Glucose 6-phosphate + NADP+ <=> D-Glucono-1,5-lactone 6-phosphate + NADPH + H+ (R02736, EC 1.1.1.363, 1.1.1.49). Catalysed by glucose-6-phosphate 1-dehydrogenase: G6PD (123823080); hexose-6-phosphate dehydrogenase: H6PD (123831789).
  D-Glucono-1,5-lactone 6-phosphate <=> 6-Phospho-D-gluconate. D-Glucono-1,5-lactone 6-phosphate + H2O <=> 6-Phospho-D-gluconate (R02035, EC 3.1.1.31). Catalysed by 6-phosphogluconolactonase: PGLS (123828601); hexose-6-phosphate dehydrogenase: H6PD.
  6-Phospho-D-gluconate <=> D-Ribulose 5-phosphate. 6-Phospho-D-gluconate + NADP+ <=> D-Ribulose 5-phosphate + CO2 + NADPH + H+ (R01528, EC 1.1.1.44). Catalysed by 6-phosphogluconate dehydrogenase: PGD (123832206).
  6-Phospho-D-gluconate <=> D-Ribulose 5-phosphate. 6-Phospho-D-gluconate + NAD+ <=> D-Ribulose 5-phosphate + CO2 + NADH + H+ (R10221, EC 1.1.1.343). Catalysed by 6-phosphogluconate dehydrogenase: PGD.
  beta-D-Glucose 6-phosphate <=> D-Glucono-1,5-lactone 6-phosphate. beta-D-Glucose 6-phosphate + NAD+ <=> D-Glucono-1,5-lactone 6-phosphate + NADH + H+ (R10907, EC 1.1.1.363). Catalysed by glucose-6-phosphate 1-dehydrogenase: G6PD.
  alpha-D-Glucose 6-phosphate <=> beta-D-Fructose 6-phosphate (R02740, EC 5.3.1.9). Catalysed by glucose-6-phosphate isomerase: GPI.
  alpha-D-Glucose 6-phosphate <=> D-Fructose 6-phosphate (R13199, EC 5.3.1.9). Catalysed by glucose-6-phosphate isomerase: GPI.
  D-Glucose 1-phosphate <=> D-Glucose 6-phosphate (R08639, EC 5.4.2.2). Catalysed by phosphoglucomutase: PGM1.
  D-Glucose 6-phosphate <=> D-Glucose. ATP + D-Glucose <=> ADP + D-Glucose 6-phosphate (R00299, EC 2.7.1.1, 2.7.1.2). Catalysed by hexokinase: HK3 (123810029), HK2 (123811416), HK1 (123820909), HKDC1 (123820910); glucokinase: GCK (123811692).
  D-Glucono-1,5-lactone <=> D-Gluconic acid. D-Glucono-1,5-lactone + H2O <=> D-Gluconic acid (R01519, EC 3.1.1.17). Catalysed by gluconolactonase: RGN (123832750).
  D-Gluconic acid <=> 6-Phospho-D-gluconate. ATP + D-Gluconic acid <=> ADP + 6-Phospho-D-gluconate (R01737, EC 2.7.1.12). Catalysed by gluconokinase: IDNK (123819836).
  D-Glucose 6-phosphate <=> D-Glucose. D-Glucose 6-phosphate + H2O <=> D-Glucose + Orthophosphate (R00303, EC 3.1.3.9). Catalysed by glucose-6-phosphatase: G6PC3 (123817295), G6PC1 (123817418), G6PC2 (123821322).
  D-Glucose 6-phosphate <=> D-Fructose 6-phosphate (R00771, EC 5.3.1.9). Catalysed by glucose-6-phosphate isomerase: GPI.
  D-Glucose 6-phosphate <=> 1D-myo-Inositol 3-phosphate (R07324, EC 5.5.1.4). Catalysed by myo-inositol-1-phosphate synthase: ISYNA1 (123828320).
  1D-myo-Inositol 3-phosphate <=> myo-Inositol. 1D-myo-Inositol 3-phosphate + H2O <=> myo-Inositol + Orthophosphate (R01187, EC 3.1.3.25). Catalysed by myo-inositol-1(or 4)-monophosphatase: IMPA1 (123825848), IMPA2 (123826411).
  Starch <=> D-Glucose 1-phosphate. Starch + Orthophosphate <=> Amylose + D-Glucose 1-phosphate (R02111, EC 2.4.1.1). Catalysed by glycogen phosphorylase: PYGL (123808196), PYGM (123829276); glycogen debranching enzyme: AGL (123833470).
  Starch <=> Maltose + Dextrin. Starch <=> Dextrin + Maltose (R02112, EC 3.2.1.1). Catalysed by alpha-amylase: 123804759.
  Maltodextrin <=> Maltose. Maltodextrin + H2O <=> Maltose (R11262, EC 3.2.1.1). Catalysed by alpha-amylase: 123804759.
  alpha,alpha-Trehalose <=> D-Glucose. alpha,alpha-Trehalose + H2O <=> 2 D-Glucose (R00010, EC 3.2.1.28). Catalysed by alpha,alpha-trehalase: TREH (123817281).
  Succinate <=> Succinyl-CoA. GTP + Succinate + CoA <=> GDP + Orthophosphate + Succinyl-CoA (R00432, EC 6.2.1.4). Catalysed by succinyl-CoA synthetase alpha subunit: SUCLG1 (123811521); succinyl-CoA synthetase beta subunit: SUCLG2 (123814520), SUCLA2 (123818824).
  Succinate <=> Succinyl-CoA. ITP + Succinate + CoA <=> IDP + Orthophosphate + Succinyl-CoA (R00727, EC 6.2.1.4). Catalysed by succinyl-CoA synthetase alpha subunit: SUCLG1; succinyl-CoA synthetase beta subunit: SUCLG2, SUCLA2.
  Succinate <=> Fumarate. Quinone + Succinate <=> Hydroquinone + Fumarate (R02164, EC 1.3.5.1). Catalysed by succinate dehydrogenase (ubiquinone) flavoprotein subunit: SDHA (123824609); succinate dehydrogenase (ubiquinone) iron-sulfur subunit: SDHB (123832053); succinate dehydrogenase (ubiquinone) cytochrome b560 subunit: 123807164, SDHC (123818415); succinate dehydrogenase (ubiquinone) membrane anchor subunit: 123807584, SDHD (123818009).
  L-Threonine <=> 2-Oxobutanoate. L-Threonine <=> 2-Oxobutanoate + Ammonia (R00996, EC 4.3.1.19). Catalysed by L-serine/L-threonine ammonia-lyase: SDS, SDSL.
  Fe-coproporphyrin III <=> Coproporphyrin III. Fe-coproporphyrin III + 2 H+ <=> Coproporphyrin III + Fe2+ (R11329, EC 4.99.1.9). Catalysed by protoporphyrin/coproporphyrin ferrochelatase: FECH.
  Aminofructose 6-phosphate <=> Iminoerythrose 4-phosphate. Aminofructose 6-phosphate + D-Ribose 5-phosphate <=> Iminoerythrose 4-phosphate + Sedoheptulose 7-phosphate (R06590, EC 2.2.1.1). Catalysed by transketolase: TKTL2, TKT, TKTL1.
  Cadaverine <=> 5-Aminopentanal. Cadaverine + H2O + Oxygen <=> 5-Aminopentanal + Ammonia + Hydrogen peroxide (R06740, EC 1.4.3.21). Catalysed by primary-amine oxidase: AOC2, AOC3.
  AMP <=> ADP. ADP + H2O <=> AMP + Orthophosphate (R00122, EC 3.6.1.5). Catalysed by apyrase: ENTPD8, ENTPD1, ENTPD3.
  AMP <=> ADP. ATP + AMP <=> 2 ADP (R00127, EC 2.7.4.3). Catalysed by adenylate kinase: AK7 (123808413), AK4 (123816488), AK5 (123816553), AK8 (123823528), AK1 (123823545), AK2 (123831765); adenylate kinase: AK6 (123824589); adenylate/nucleoside-diphosphate kinase: AK9.
  AMP <=> IMP. AMP + H2O <=> IMP + Ammonia (R00181, EC 3.5.4.6). Catalysed by AMP deaminase: AMPD2 (123804411), AMPD1 (123804430), AMPD3 (123810096).
  IMP <=> 1-(5'-Phosphoribosyl)-5-formamido-4-imidazolecarboxamide. IMP + H2O <=> 1-(5'-Phosphoribosyl)-5-formamido-4-imidazolecarboxamide (R01127, EC 3.5.4.10). Catalysed by phosphoribosylaminoimidazolecarboxamide formyltransferase / IMP cyclohydrolase: ATIC (123829906).
  IMP <=> Xanthosine 5'-phosphate. IMP + NAD+ + H2O <=> Xanthosine 5'-phosphate + NADH + H+ (R01130, EC 1.1.1.205). Catalysed by IMP dehydrogenase: IMPDH1 (123829794), IMPDH2 (123830665).
  Xanthosine 5'-phosphate <=> Xanthine. Xanthosine 5'-phosphate + Diphosphate <=> Xanthine + 5-Phospho-alpha-D-ribose 1-diphosphate (R02142, EC 2.4.2.8). Catalysed by hypoxanthine phosphoribosyltransferase: HPRT1 (123827772).
  Xanthosine 5'-phosphate <=> Xanthosine. Xanthosine 5'-phosphate + H2O <=> Xanthosine + Orthophosphate (R02719, EC 3.1.3.5). Catalysed by 5'-nucleotidase: NT5M (123809358), NT5C (123817071), NT5C1B (123822466), NT5C2 (123828691), NT5C1A (123831873); 5'-nucleotidase: NT5E (123821485).
  Xanthosine <=> Xanthine. Xanthosine + Orthophosphate <=> Xanthine + alpha-D-Ribose 1-phosphate (R02297, EC 2.4.2.1). Catalysed by purine-nucleoside phosphorylase: PNP (123808694).
  AMP <=> ADP. Nucleoside triphosphate + AMP <=> NDP + ADP (R00333, EC 2.7.4.10). Catalysed by nucleoside-triphosphate--adenylate kinase: 123818048, AK3 (123819647).
  L-Asparagine <=> L-Aspartate. L-Asparagine + H2O <=> L-Aspartate + Ammonia (R00485, EC 3.5.1.1). Catalysed by L-asparaginase / beta-aspartyl-peptidase: ASRGL1 (123829394).
  Sulfate <=> Adenylyl sulfate. ATP + Sulfate <=> Diphosphate + Adenylyl sulfate (R00529, EC 2.7.7.4). Catalysed by 3'-phosphoadenosine 5'-phosphosulfate synthase: PAPSS1 (123806945), PAPSS2 (123828985).
  L-Asparagine <=> L-Aspartate. ATP + L-Aspartate + L-Glutamine + H2O <=> AMP + Diphosphate + L-Asparagine + L-Glutamate (R00578, EC 6.3.5.4). Catalysed by asparagine synthase (glutamine-hydrolysing): ASNS (123811538).
  N-Acetylornithine <=> L-Ornithine. N-Acetylornithine + H2O <=> Acetate + L-Ornithine (R00669, EC 3.5.1.14). Catalysed by aminoacylase: ACY1 (123830600).
  (S)-Lactate <=> Pyruvate. (S)-Lactate + NAD+ <=> Pyruvate + NADH + H+ (R00703, EC 1.1.1.27). Catalysed by L-lactate dehydrogenase: 123809975, LDHC (123810026), LDHB (123812911), 123822174, 123828907.
  Ethanol <=> Acetaldehyde. Ethanol + NADP+ <=> Acetaldehyde + NADPH + H+ (R00746, EC 1.1.1.2). Catalysed by alcohol dehydrogenase (NADP+): AKR1A1 (123832004).
  Ethanol <=> Acetaldehyde. Ethanol + NAD+ <=> Acetaldehyde + NADH + H+ (R00754, EC 1.1.1.1). Catalysed by S-(hydroxymethyl)glutathione dehydrogenase / alcohol dehydrogenase: ADH5 (123806830); alcohol dehydrogenase 1/7: ADH7 (123806776), 123806784; alcohol dehydrogenase 6: ADH6 (123806783).
  5-Phosphoribosylamine <=> 5-Phospho-alpha-D-ribose 1-diphosphate. 5-Phosphoribosylamine + Diphosphate + L-Glutamate <=> L-Glutamine + 5-Phospho-alpha-D-ribose 1-diphosphate + H2O (R01072, EC 2.4.2.14). Catalysed by amidophosphoribosyltransferase: PPAT (123815729).
  L-Leucine <=> 4-Methyl-2-oxopentanoate. L-Leucine + 2-Oxoglutarate <=> 4-Methyl-2-oxopentanoate + L-Glutamate (R01090, EC 2.6.1.42). Catalysed by branched-chain amino acid aminotransferase: BCAT1, BCAT2.
  Butanoyl-CoA <=> Crotonoyl-CoA. Butanoyl-CoA + FAD <=> FADH2 + Crotonoyl-CoA (R01175, EC 1.3.3.6, 1.3.8.1, 1.3.8.7). Catalysed by acyl-CoA oxidase: ACOX3, ACOX1; butyryl-CoA dehydrogenase: ACADS (123823155); acyl-CoA dehydrogenase: ACADM (123816534); short-chain 2-methylacyl-CoA dehydrogenase: ACADSB (123828694).
  alpha-D-Glucose <=> beta-D-Glucose (R01602, EC 5.1.3.3). Catalysed by aldose 1-epimerase: GALM (123812170).
  beta-D-Glucose <=> beta-D-Glucose 6-phosphate. ATP + beta-D-Glucose <=> ADP + beta-D-Glucose 6-phosphate (R01600, EC 2.7.1.1, 2.7.1.2). Catalysed by hexokinase: HK3, HK2, HK1, HKDC1; glucokinase: GCK.
  beta-D-Glucose <=> beta-D-Glucose 6-phosphate. beta-D-Glucose + ADP <=> beta-D-Glucose 6-phosphate + AMP (R09086, EC 2.7.1.147). Catalysed by ADP-dependent glucokinase: ADPGK (123825239).
  alpha-D-Glucose <=> alpha-D-Glucose 6-phosphate. ATP + alpha-D-Glucose <=> ADP + alpha-D-Glucose 6-phosphate (R01786, EC 2.7.1.1, 2.7.1.2). Catalysed by hexokinase: HK3, HK2, HK1, HKDC1; glucokinase: GCK.
  (S)-3-Hydroxybutanoyl-CoA <=> Acetoacetyl-CoA. (S)-3-Hydroxybutanoyl-CoA + NAD+ <=> Acetoacetyl-CoA + NADH + H+ (R01975, EC 1.1.1.35). Catalysed by 3-hydroxyacyl-CoA dehydrogenase: HADH (123806951); enoyl-CoA hydratase / 3-hydroxyacyl-CoA dehydrogenase / 3,2-trans-enoyl-CoA isomerase: EHHADH (123827199).
  2-Hexaprenyl-3-methyl-5-hydroxy-6-methoxy-1,4-benzoquinone <=> Ubiquinone-6. 2-Hexaprenyl-3-methyl-5-hydroxy-6-methoxy-1,4-benzoquinone + S-Adenosyl-L-methionine <=> Ubiquinone-6 + S-Adenosyl-L-homocysteine (R02175, EC 2.1.1.64). Catalysed by polyprenyldihydroxybenzoate methyltransferase / 3-demethylubiquinol 3-O-methyltransferase: COQ3.
  Bilirubin <=> Bilirubin beta-diglucuronide. 2 UDP-glucuronate + Bilirubin <=> 2 UDP + Bilirubin beta-diglucuronide (R02389, EC 2.4.1.17). Catalysed by glucuronosyltransferase: 123815720, 123815848, 123815856, 123815858, 123815894, 123823186, 123823188.
  Bilirubin beta-diglucuronide <=> D-Urobilinogen. Bilirubin beta-diglucuronide + 2 H2O + 3 Reduced acceptor <=> D-Urobilinogen + 2 D-Glucuronate + 3 Acceptor (R04979, EC 3.2.1.31). Catalysed by beta-glucuronidase: GUSB (123806421).
  Bilirubin <=> Biliverdin. Bilirubin + NAD+ <=> Biliverdin + NADH + H+ (R02391, EC 1.3.1.24). Catalysed by biliverdin reductase: BLVRA (123811438); biliverdin reductase / flavin reductase: BLVRB (123823786).
  Bilirubin <=> Biliverdin. Bilirubin + NADP+ <=> Biliverdin + NADPH + H+ (R02393, EC 1.3.1.24). Catalysed by biliverdin reductase: BLVRA; biliverdin reductase / flavin reductase: BLVRB.
  Prunasin <=> Mandelonitrile. Prunasin + H2O <=> Mandelonitrile + D-Glucose (R02558, EC 3.2.1.21). Catalysed by beta-glucosidase: 123815851.
  Long-chain acyl-CoA <=> Long-chain fatty acid. Long-chain acyl-CoA + H2O <=> Long-chain fatty acid + CoA (R09450, EC 3.1.2.2). Catalysed by acyl-coenzyme A thioesterase 1/2/4: 123808265, 123808267, 123808379, 123808582, 123808865; acyl-coenzyme A thioesterase THEM4: THEM4 (123804296); acyl-coenzyme A thioesterase 7: ACOT7 (123831685); acyl-coenzyme A thioesterase THEM5: THEM5 (123804297).
  Long-chain acyl-CoA <=> Long-chain alcohol. Long-chain acyl-CoA + 2 NADPH + 2 H+ <=> Long-chain alcohol + 2 NADP+ + CoA (R10104, EC 1.2.1.84). Catalysed by alcohol-forming fatty acyl-CoA reductase: FAR1 (123809997), FAR2 (123812451).
  Prunasin <=> Amygdalin. Prunasin + D-Glucose <=> Amygdalin + H2O (R02985, EC 3.2.1.21). Catalysed by beta-glucosidase: 123815851.
  (S)-3-Hydroxybutanoyl-CoA <=> Crotonoyl-CoA. (S)-3-Hydroxybutanoyl-CoA <=> Crotonoyl-CoA + H2O (R03026, EC 4.2.1.17). Catalysed by enoyl-CoA hydratase: ECHS1 (123828963); enoyl-CoA hydratase / 3-hydroxyacyl-CoA dehydrogenase / 3,2-trans-enoyl-CoA isomerase: EHHADH; enoyl-CoA hydratase / long-chain 3-hydroxyacyl-CoA dehydrogenase: HADHA (123822436).
  (S)-2-Methylbutanoyl-CoA <=> 2-Methylbut-2-enoyl-CoA. (S)-2-Methylbutanoyl-CoA + Acceptor <=> 2-Methylbut-2-enoyl-CoA + Reduced acceptor (R03172, EC 1.3.8.1, 1.3.8.5, 1.3.8.7). Catalysed by butyryl-CoA dehydrogenase: ACADS; acyl-CoA dehydrogenase: ACADM; short-chain 2-methylacyl-CoA dehydrogenase: ACADSB.
  Links (S)-2-Methylbutanoyl-CoA and CoA. (S)-2-Methylbutanoyl-CoA + Enzyme N6-(dihydrolipoyl)lysine <=> CoA + [Dihydrolipoyllysine-residue (2-methylpropanoyl)transferase] S-(2-methylbutanoyl)dihydrolipoyllysine (R03174, EC 2.3.1.168). Catalysed by 2-oxoisovalerate dehydrogenase E2 component (dihydrolipoyl transacylase): DBT (123804512).
  Lathosterol <=> 5alpha-Cholest-8-en-3beta-ol (R03353, EC 5.3.3.5). Catalysed by cholestenol Delta-isomerase: EBP.
  Calcidiol <=> Vitamin D3. Calcidiol + [Oxidized NADPH---hemoprotein reductase] + H2O <=> Vitamin D3 + [Reduced NADPH---hemoprotein reductase] + Oxygen (R03611, EC 1.14.14.24). Catalysed by vitamin D 25-hydroxylase: 123810105.
  5-Phosphoribosylamine <=> 5'-Phosphoribosylglycinamide. ATP + 5-Phosphoribosylamine + Glycine <=> ADP + Orthophosphate + 5'-Phosphoribosylglycinamide (R04144, EC 6.3.4.13). Catalysed by phosphoribosylamine--glycine ligase / phosphoribosylglycinamide formyltransferase / phosphoribosylformylglycinamidine cyclo-ligase: GART (123828053).
  5'-Phosphoribosylglycinamide <=> 5'-Phosphoribosyl-N-formylglycinamide. 10-Formyltetrahydrofolate + 5'-Phosphoribosylglycinamide <=> Tetrahydrofolate + 5'-Phosphoribosyl-N-formylglycinamide (R04325, EC 2.1.2.2). Catalysed by phosphoribosylamine--glycine ligase / phosphoribosylglycinamide formyltransferase / phosphoribosylformylglycinamidine cyclo-ligase: GART.
  5'-Phosphoribosyl-N-formylglycinamide <=> 2-(Formamido)-N1-(5'-phosphoribosyl)acetamidine. ATP + 5'-Phosphoribosyl-N-formylglycinamide + L-Glutamine + H2O <=> ADP + Orthophosphate + 2-(Formamido)-N1-(5'-phosphoribosyl)acetamidine + L-Glutamate (R04463, EC 6.3.5.3). Catalysed by phosphoribosylformylglycinamidine synthase: PFAS (123809378).
  2-(Formamido)-N1-(5'-phosphoribosyl)acetamidine <=> Aminoimidazole ribotide. ATP + 2-(Formamido)-N1-(5'-phosphoribosyl)acetamidine <=> ADP + Orthophosphate + Aminoimidazole ribotide (R04208, EC 6.3.3.1). Catalysed by phosphoribosylamine--glycine ligase / phosphoribosylglycinamide formyltransferase / phosphoribosylformylglycinamidine cyclo-ligase: GART.
  1-(5-Phospho-D-ribosyl)-5-amino-4-imidazolecarboxylate <=> Aminoimidazole ribotide. 1-(5-Phospho-D-ribosyl)-5-amino-4-imidazolecarboxylate <=> Aminoimidazole ribotide + CO2 (R04209, EC 4.1.1.21). Catalysed by phosphoribosylaminoimidazole carboxylase / phosphoribosylaminoimidazole-succinocarboxamide synthase: PAICS (123815730).
  1-(5-Phospho-D-ribosyl)-5-amino-4-imidazolecarboxylate <=> 1-(5'-Phosphoribosyl)-5-amino-4-(N-succinocarboxamide)-imidazole. ATP + 1-(5-Phospho-D-ribosyl)-5-amino-4-imidazolecarboxylate + L-Aspartate <=> ADP + Orthophosphate + 1-(5'-Phosphoribosyl)-5-amino-4-(N-succinocarboxamide)-imidazole (R04591, EC 6.3.2.6). Catalysed by phosphoribosylaminoimidazole carboxylase / phosphoribosylaminoimidazole-succinocarboxamide synthase: PAICS.
  1-(5'-Phosphoribosyl)-5-amino-4-(N-succinocarboxamide)-imidazole <=> 1-(5'-Phosphoribosyl)-5-amino-4-imidazolecarboxamide. 1-(5'-Phosphoribosyl)-5-amino-4-(N-succinocarboxamide)-imidazole <=> Fumarate + 1-(5'-Phosphoribosyl)-5-amino-4-imidazolecarboxamide (R04559, EC 4.3.2.2). Catalysed by adenylosuccinate lyase: ADSL (123816268).
  1-(5'-Phosphoribosyl)-5-amino-4-imidazolecarboxamide <=> 1-(5'-Phosphoribosyl)-5-formamido-4-imidazolecarboxamide. 10-Formyltetrahydrofolate + 1-(5'-Phosphoribosyl)-5-amino-4-imidazolecarboxamide <=> Tetrahydrofolate + 1-(5'-Phosphoribosyl)-5-formamido-4-imidazolecarboxamide (R04560, EC 2.1.2.3). Catalysed by phosphoribosylaminoimidazolecarboxamide formyltransferase / IMP cyclohydrolase: ATIC.
  (2S,3S)-3-Hydroxy-2-methylbutanoyl-CoA <=> 2-Methylacetoacetyl-CoA. (2S,3S)-3-Hydroxy-2-methylbutanoyl-CoA + NAD+ <=> 2-Methylacetoacetyl-CoA + NADH + H+ (R04203, EC 1.1.1.178, 1.1.1.35). Catalysed by 3-hydroxyacyl-CoA dehydrogenase: HADH; enoyl-CoA hydratase / 3-hydroxyacyl-CoA dehydrogenase / 3,2-trans-enoyl-CoA isomerase: EHHADH; 3-hydroxyacyl-CoA dehydrogenase / 3-hydroxy-2-methylbutyryl-CoA dehydrogenase: HSD17B10 (123814830).
  (2S,3S)-3-Hydroxy-2-methylbutanoyl-CoA <=> 2-Methylbut-2-enoyl-CoA. (2S,3S)-3-Hydroxy-2-methylbutanoyl-CoA <=> 2-Methylbut-2-enoyl-CoA + H2O (R04204, EC 4.2.1.17). Catalysed by enoyl-CoA hydratase: ECHS1; enoyl-CoA hydratase / 3-hydroxyacyl-CoA dehydrogenase / 3,2-trans-enoyl-CoA isomerase: EHHADH; enoyl-CoA hydratase / long-chain 3-hydroxyacyl-CoA dehydrogenase: HADHA.
  Lathosterol <=> 7-Dehydrocholesterol. Lathosterol + 2 Ferrocytochrome b5 + Oxygen + 2 H+ <=> 7-Dehydrocholesterol + 2 Ferricytochrome b5 + 2 H2O (R07215, EC 1.14.19.20). Catalysed by Delta7-sterol 5-desaturase: SC5D.
  1,7-Dimethylxanthine <=> Caffeine. Caffeine + NADPH + Oxygen + H+ <=> 1,7-Dimethylxanthine + NADP+ + Formaldehyde + H2O (R07939, EC 1.14.14.1). Catalysed by cytochrome P450 family 1 subfamily A2: 123825158.
  1,7-Dimethylxanthine <=> 5-Acetylamino-6-formylamino-3-methyluracil (R07940, EC 2.3.1.5). Catalysed by arylamine N-acetyltransferase: 123807498, 123807795.
  1,7-Dimethylxanthine <=> 1,7-Dimethyluric acid. 1,7-Dimethylxanthine + Oxygen + H2O <=> 1,7-Dimethyluric acid + Hydrogen peroxide (R07977, EC 1.17.3.2). Catalysed by xanthine dehydrogenase/oxidase: 123813617, XDH (123822476).
  alpha-D-Glucose <=> alpha-D-Glucose 6-phosphate. alpha-D-Glucose + ADP <=> alpha-D-Glucose 6-phosphate + AMP (R09085, EC 2.7.1.147). Catalysed by ADP-dependent glucokinase: ADPGK.
  Very-long-chain (3R)-3-hydroxyacyl-CoA <=> Very-long-chain 3-oxoacyl-CoA. Very-long-chain (3R)-3-hydroxyacyl-CoA + NADP+ <=> Very-long-chain 3-oxoacyl-CoA + NADPH + H+ (R10826, EC 1.1.1.330). Catalysed by 17beta-estradiol 17-dehydrogenase / very-long-chain 3-oxoacyl-CoA reductase: HSD17B12 (123810137), 123822914.
  Very-long-chain (3R)-3-hydroxyacyl-CoA <=> Very-long-chain trans-2,3-dehydroacyl-CoA. Very-long-chain (3R)-3-hydroxyacyl-CoA <=> Very-long-chain trans-2,3-dehydroacyl-CoA + H2O (R10827, EC 4.2.1.134). Catalysed by very-long-chain (3R)-3-hydroxyacyl-CoA dehydratase: HACD3 (123808370), HACD4 (123819714), HACD2 (123827166), HACD1 (123831181).
  Very-long-chain trans-2,3-dehydroacyl-CoA <=> Very-long-chain acyl-CoA. Very-long-chain acyl-CoA + NADP+ <=> Very-long-chain trans-2,3-dehydroacyl-CoA + NADPH + H+ (R10828, EC 1.3.1.93). Catalysed by very-long-chain enoyl-CoA reductase: TECR (123828267).
  UDP-glucose <=> D-Glucose 1-phosphate. UDP-glucose + H2O <=> UMP + D-Glucose 1-phosphate (R00287, EC 3.6.1.9). Catalysed by ectonucleotide pyrophosphatase/phosphodiesterase family member 1/3: ENPP1 (123821475), ENPP3 (123821634).
  UDP-glucose <=> D-Glucose 1-phosphate. UTP + D-Glucose 1-phosphate <=> Diphosphate + UDP-glucose (R00289, EC 2.7.7.9). Catalysed by UTP--glucose-1-phosphate uridylyltransferase: UGP2 (123811897).
  UDP-glucose <=> Amylose. UDP-glucose + Amylose <=> UDP + Amylose (R00292, EC 2.4.1.11). Catalysed by glycogen synthase: GYS2 (123812688), GYS1 (123830251); glycogenin: GYG1 (123827035), GYG2 (123830068).
  D-Fructose <=> D-Fructose 6-phosphate. ATP + D-Fructose <=> ADP + D-Fructose 6-phosphate (R00760, EC 2.7.1.1). Catalysed by hexokinase: HK3, HK2, HK1, HKDC1.
  Sucrose <=> D-Fructose. Sucrose + H2O <=> D-Fructose + D-Glucose (R00801, EC 3.2.1.10, 3.2.1.20, 3.2.1.48). Catalysed by alpha-glucosidase: 123813065; sucrase-isomaltase: SI (123827031); maltase-glucoamylase: MGAM (123829674), MGAM2 (123829675); lysosomal alpha-glucosidase: GAA (123817535); neutral alpha-glucosidase C: GANC (123808792).
  (S)-3-Methyl-2-oxopentanoic acid + Enzyme N6-(lipoyl)lysine <=> [Dihydrolipoyllysine-residue (2-methylpropanoyl)transferase] S-(2-methylbutanoyl)dihydrolipoyllysine + CO2 (R04225, EC 1.2.4.4). Catalysed by 2-oxoisovalerate dehydrogenase E1 component subunit alpha: BCKDHA (123823761); 2-oxoisovalerate dehydrogenase E1 component subunit beta: BCKDHB (123821620).
  Episterol + 2 Ferrocytochrome b5 + Oxygen + 2 H+ <=> 5,7,24(28)-Ergostatrienol + 2 Ferricytochrome b5 + 2 H2O (R07505). Catalysed by Delta7-sterol 5-desaturase: SC5D.
  Enzyme N6-(dihydrolipoyl)lysine + NAD+ <=> Enzyme N6-(lipoyl)lysine + NADH + H+ (R07618, EC 1.8.1.4). Catalysed by dihydrolipoyl dehydrogenase: DLD.

## Other genes on the map
  PDHX (123810086): dihydrolipoamide dehydrogenase-binding protein of pyruvate dehydrogenase complex [K13997]
  BPNT2 (123833039): Golgi-resident adenosine 3',5'-bisphosphate 3'-phosphatase [K15759; EC 3.1.3.7]

Name of this pathway: Biosynthesis of secondary metabolites - Phyllostomus hastatus (greater spear-nosed bat)
KEGG pathway phas01110

## Modules complete in this genome
  C10-C20 isoprenoid biosynthesis, non-plant eukaryotes (M00367)
  C5 isoprenoid biosynthesis, mevalonate pathway (M00095)
